561180.13 (emmamglass/ProbioticsAndWomensHealth): Lipopolysaccharide biosynthesis
Organism: Bifidobacterium gallicum DSM 20093 = LMG 11596
3 reactions and 3 genes.
The model file names no subsystems; reactions are grouped by the subsystem or pathway that their identifiers have in BiGG, VMH, KEGG or MetaCyc, so a group may be only a fragment of its pathway.
Identifiers like vpr:Vpar_0546 are KEGG genes, often of other species, which seem to stand in for this genome's matching genes.

1. LAUROYLACYLTRAN-RXN (rxn20026_c), EC 2.3.1.-, 2.3.1.241
   kdo2-lipid iva + Dodecanoyl-ACP <=> Lauroyl-KDO2-lipid IV(A) + ACP  (cytosol)
   Genes: vpr:Vpar_0546

2. Udp-2,3-Bis(3-Hydroxytetradecanoyl)Glucosamine:2,3-Bis-(3-Hydroxytetradecanoyl)-Alpha-D-Glucosaminyl-1-Phosphate 2,3-Bis(3-Hydroxytetradecanoyl)-Glucosaminyltransferase (rxn03159_c), EC 2.4.1.182
   UDP-2,3-bis(3-hydroxytetradecanoyl)glucosamine + Lipid X <=> Lipid A disaccharide + UDP  (cytosol)
   Genes: bacc:BRDCF_p905

3. Atp:(Kdo)-Lipid Iva 3-Deoxy-Alpha-D-Manno-Oct-2-Ulopyranose 4-Phosphotransferase (rxn21639_c), EC 2.7.1.166
   KDO-lipid IV(A) + ATP <=> 4-O-Phospho-alpha-Kdo-(2->6)-lipid IVA + ADP + H+  (cytosol)
   Genes: pphe:PP2015_713

Genes: vpr:Vpar_0546, bacc:BRDCF_p905, pphe:PP2015_713